AGORA 1.03 Clostridium difficile CD196: Fructose and mannose metabolism
Organism: Clostridium difficile CD196
8 reactions and 12 genes.

reaction | equation | compartment | EC | gene rule | PMID
D-Fructose 1-Phosphate D-Glyceraldehyde-3-Phosphate-Lyase | D-Fructose 1-phosphate <=> Dihydroxyacetone phosphate + D-Glyceraldehyde | cytosol | 4.1.2.13 | 645462.11.peg.404 or 645462.11.peg.3106 | -
mannitol-1-phosphate 5-dehydrogenase | D-Mannitol 1-phosphate + Nicotinamide adenine dinucleotide <=> D-Fructose 6-phosphate + proton + Nicotinamide adenine dinucleotide - reduced | cytosol | 1.1.1.17 | 645462.11.peg.2310 | -
Mannose-6-Phosphate Isomerase | D-Mannose 6-phosphate <=> D-Fructose 6-phosphate | cytosol | 5.3.1.8 | 645462.11.peg.2486 | -
sorbitol-6-phosphate dehydrogenase | Nicotinamide adenine dinucleotide + D-Sorbitol 6-phosphate <=> D-Fructose 6-phosphate + proton + Nicotinamide adenine dinucleotide - reduced | cytosol | 1.1.1.140 | 645462.11.peg.2404 or 645462.11.peg.759 | -
Mannose-1-Phosphate Guanylyltransferase (GDP) | GDP + proton + D-Mannose 1-phosphate => GDP-alpha-D-mannose(2-) + hydrogenphosphate | cytosol | 2.7.7.22 | 645462.11.peg.2777 | -
Phosphomannomutase | D-Mannose 1-phosphate <=> D-Mannose 6-phosphate | cytosol | 5.4.2.8 | 645462.11.peg.2297 or 645462.11.peg.2778 or 645462.11.peg.1588 | -
xylose isomerase | D-glucose <=> D-Fructose | cytosol | 5.3.1.5 | 645462.11.peg.3016 | -
Hexokinase (D-Fructose:ATP) | ATP + D-Fructose => ADP + D-Fructose 6-phosphate + proton | cytosol | 2.7.1.1, 2.7.1.4 | 645462.11.peg.1835 | -

Genes: 645462.11.peg.404, 645462.11.peg.3106, 645462.11.peg.1835, 645462.11.peg.2310, 645462.11.peg.2777, 645462.11.peg.2486, 645462.11.peg.2297, 645462.11.peg.2778, 645462.11.peg.1588, 645462.11.peg.2404, 645462.11.peg.759, 645462.11.peg.3016